Terpenoid backbone biosynthesis in Paenibacillus bovis
Subsystem of KBase model GCF_001421015.2, a genome-scale metabolic model of Paenibacillus bovis. It holds 13 reactions and 11 genes.
The model file names no subsystems; reactions are grouped by the subsystem or pathway that their identifiers have in BiGG, VMH, KEGG or MetaCyc, so a group may be only a fragment of its pathway.

1. dimethyallyl diphosphate:NADP+ oxidoreductase (rxn04996_c0), EC 1.17.1.2
   NADPH + H+ + 1-Hydroxy-2-methyl-2-butenyl 4-diphosphate -> H2O + NADP + DMAPP  (cytosol)
   Genes: AR543_RS09490
   KEGG R07219

2. Isopentenyl-diphosphate delta3-delta2-isomerase (rxn00830_c0), EC 5.3.3.2
   Isopentenyldiphosphate <-> DMAPP  (cytosol)
   Genes: AR543_RS22935
   KEGG R01123

3. Dimethylallyl-diphosphate:isopentenyl-diphosphate (rxn01213_c0), EC 2.5.1.1
   Isopentenyldiphosphate + DMAPP -> PPi + H+ + Geranyldiphosphate  (cytosol)
   Genes: AR543_RS17055 and AR543_RS03790
   KEGG R01658

4. Geranyl-diphosphate:isopentenyl-diphosphate geranyltrans-transferase (rxn01466_c0), EC 2.5.1.10
   Isopentenyldiphosphate + Geranyldiphosphate -> PPi + H+ + Farnesyldiphosphate  (cytosol)
   Genes: AR543_RS17055 and AR543_RS03790
   KEGG R02003

5. trans,trans-Farnesyl-diphosphate:isopentenyl-diphosphate farnesyltranstransferase (rxn01486_c0), EC 2.5.1.29
   Isopentenyldiphosphate + Farnesyldiphosphate -> PPi + H+ + Geranylgeranyl diphosphate  (cytosol)
   Genes: AR543_RS03790 or AR543_RS03790 or AR543_RS16650 or AR543_RS16675
   KEGG R02061

6. Undecaprenyl diphosphate synthase (rxn09345_c0), EC 2.5.1.31
   8 Isopentenyldiphosphate + Farnesyldiphosphate <-> 8 PPi + 8 H+ + Bactoprenyl diphosphate  (cytosol)
   Genes: AR543_RS11485

7. 1-Deoxy-D-xylulose-5-phosphate isomeroreductase (rxn03958_c0), EC 1.1.1.267
   NADP + 2-C-methyl-D-erythritol4-phosphate <-> NADPH + H+ + 1-deoxy-D-xylulose5-phosphate  (cytosol)
   Genes: AR543_RS11495
   KEGG R05688

8. 1-hydroxy-2-methyl-2-(E)-butenyl 4-diphosphate reductase (dmpp) (rxn08352_c0), EC 1.17.1.2
   NADH + H+ + 1-Hydroxy-2-methyl-2-butenyl 4-diphosphate -> H2O + NAD + DMAPP  (cytosol)
   Genes: AR543_RS09490
   KEGG R08210

9. isopentenyl-diphosphate:NAD+ oxidoreductase (rxn08756_c0), EC 1.17.1.2
   NADH + H+ + 1-Hydroxy-2-methyl-2-butenyl 4-diphosphate -> H2O + NAD + Isopentenyldiphosphate  (cytosol)
   Genes: AR543_RS09490
   KEGG R08209

10. CTP: 2-C-Methyl-D-erythritol 4-phosphate cytidylyltransferase (rxn03907_c0), EC 2.7.7.60
   CTP + 2-C-methyl-D-erythritol4-phosphate <-> PPi + 4--cytidine5-diphospho-2-C-methyl-D-erythritol  (cytosol)
   Genes: AR543_RS22245
   KEGG R05633

11. ATP:4-(Cytidine 5'-diphospho)-2-C-methyl-D-erythritol 2-phosphotransferase (rxn03908_c0), EC 2.7.1.148
   ATP + 4--cytidine5-diphospho-2-C-methyl-D-erythritol <-> ADP + H+ + 2-phospho-4--cytidine5-diphospho-2-C-methyl-D-erythritol  (cytosol)
   Genes: AR543_RS03040
   KEGG R05634

12. 2-Phospho-4-(cytidine 5'-diphospho)-2-C-methyl-D-erythritol CMP-lyase (cyclizing) (rxn03910_c0), EC 4.6.1.12
   2-phospho-4--cytidine5-diphospho-2-C-methyl-D-erythritol <-> CMP + 2-C-methyl-D-erythritol2-4-cyclodiphosphate  (cytosol)
   Genes: AR543_RS22240
   KEGG R05637

13. isopentenyl-diphosphate:NAD(P)+ oxidoreductase (rxn04113_c0), EC 1.17.1.2
   NADPH + H+ + 1-Hydroxy-2-methyl-2-butenyl 4-diphosphate -> H2O + NADP + Isopentenyldiphosphate  (cytosol)
   Genes: AR543_RS09490
   KEGG R05884

Genes: AR543_RS09490, AR543_RS03790, AR543_RS16650, AR543_RS16675, AR543_RS11495, AR543_RS22935, AR543_RS22240, AR543_RS03040, AR543_RS22245, AR543_RS17055, AR543_RS11485